One subsystem of . (ModelSEED/MicrobiomeNotebooks), a genome-scale metabolic model of Bacteroides sp. D2: 8 reactions and 1 gene.
The model file names no subsystems; reactions are grouped by the subsystem or pathway that their identifiers have in BiGG, VMH, KEGG or MetaCyc, so a group may be only a fragment of its pathway.

1. Octanoyl-CoA:oxygen 2-oxidoreductase, EC 1.3.3.6, 1.3.99.-, 1.3.99.13
   FAD + H+ + Octanoyl-CoA ⇌ FADH2 + (2E)-Octenoyl-CoA  (cytosol)
   Genes: KJGNCK_25400

2. Lauroyl-CoA:(acceptor) 2,3-oxidoreductase, EC 1.3.3.6, 1.3.99.-, 1.3.99.13
   FAD + H+ + Lauroyl-CoA ⇌ FADH2 + (2E)-Dodecenoyl-CoA  (cytosol)
   Genes: KJGNCK_25400

3. Decanoyl-CoA:(acceptor) 2,3-oxidoreductase, EC 1.3.3.6, 1.3.99.-, 1.3.99.13
   FAD + H+ + Decanoyl-CoA ⇌ FADH2 + (2E)-Decenoyl-CoA  (cytosol)
   Genes: KJGNCK_25400

4. Glutaryl-CoA:(acceptor) 2,3-oxidoreductase (decarboxylating), EC 1.3.99.7
   FAD + H+ + Glutaryl-CoA → CO2 + Crotonyl-CoA + FADH2  (cytosol)
   Genes: KJGNCK_25400

5. Butanoyl-CoA:oxygen 2-oxidoreductase, EC 1.3.3.6, 1.3.8.1, 1.3.99.-
   Crotonyl-CoA + FADH2 → FAD + H+ + Butyryl-CoA  (cytosol)
   Genes: KJGNCK_25400

6. Tetradecanoyl-CoA:(acceptor) 2,3-oxidoreductase, EC 1.3.3.6, 1.3.99.-, 1.3.99.13
   FAD + H+ + Myristoyl-CoA ⇌ FADH2 + (2E)-Tetradecenoyl-CoA  (cytosol)
   Genes: KJGNCK_25400

7. Palmitoyl-CoA:oxygen 2-oxidoreductase, EC 1.3.3.6, 1.3.8.9, 1.3.99.-
   FAD + H+ + Palmitoyl-CoA ⇌ FADH2 + (2E)-Hexadecenoyl-CoA  (cytosol)
   Genes: KJGNCK_25400

8. Hexanoyl-CoA:(acceptor) 2,3-oxidoreductase, EC 1.3.3.6, 1.3.8.1, 1.3.99.-
   FAD + H+ + Hexanoyl-CoA ⇌ FADH2 + (2E)-Hexenoyl-CoA  (cytosol)
   Genes: KJGNCK_25400

Subsystem: Fatty Acid Degradation